A KEGG organism pathway
Organism: Proteiniclasticum sp. QWL-01 (Prokaryotes > Bacteria > Clostridia > Proteiniclasticum)
Derived from the reference map by orthology, which does not show that the pathway is active here.
Only part of this genome's gene assignments is listed here.

Reaction sequence 1 (genes listed for only part of it):
(1) IMP => N6-(1,2-Dicarboxyethyl)-AMP. Reaction R01135.
(2) N6-(1,2-Dicarboxyethyl)-AMP => AMP. N6-(1,2-Dicarboxyethyl)-AMP <=> Fumarate + AMP (R01083, EC 4.3.2.2). Catalysed by adenylosuccinate lyase: purB (P6M73_09290).
(3) AMP <=> ADP. Reaction R00127 or R00333.
(4) ADP <=> ATP. ATP + NDP <=> ADP + Nucleoside triphosphate (R00331, EC 2.7.4.6). Catalysed by nucleoside-diphosphate kinase: ndk (P6M73_12475).

Reaction sequence 2 (genes listed for only part of it):
(1) IMP => Xanthosine 5'-phosphate. IMP + NAD+ + H2O <=> Xanthosine 5'-phosphate + NADH + H+ (R01130, EC 1.1.1.205). Catalysed by IMP dehydrogenase: guaB (P6M73_13585).
(2) Xanthosine 5'-phosphate => GMP. ATP + Xanthosine 5'-phosphate + Ammonia <=> AMP + Diphosphate + GMP (R01230, EC 6.3.5.2). Catalysed by GMP synthase (glutamine-hydrolysing): guaA (P6M73_13580). Alternatively: ATP + Xanthosine 5'-phosphate + L-Glutamine + H2O <=> AMP + Diphosphate + GMP + L-Glutamate (R01231, EC 6.3.5.2). Catalysed by GMP synthase (glutamine-hydrolysing): guaA.
(3) GMP <=> GDP. Reaction R00332.
(4) GDP <=> GTP. ATP + GDP <=> ADP + GTP (R00330, EC 2.7.4.6). Catalysed by nucleoside-diphosphate kinase: ndk.

Reaction sequence 3 (genes listed for only part of it):
(1) ADP => dADP. Reaction R02017.
(2) dADP <=> dATP. ATP + dADP <=> ADP + dATP (R01137, EC 2.7.4.6). Catalysed by nucleoside-diphosphate kinase: ndk.
(3) New starting compound: GDP => dGDP. Reaction R02019.
(4) dGDP <=> dGTP. ATP + dGDP <=> ADP + dGTP (R01857, EC 2.7.4.6). Catalysed by nucleoside-diphosphate kinase: ndk.
(5) New starting compound: CDP => dCDP. Reaction R02024.
(6) dCDP <=> dCTP. ATP + dCDP <=> ADP + dCTP (R02326, EC 2.7.4.6). Catalysed by nucleoside-diphosphate kinase: ndk.
(7) New starting compound: UDP <=> dUDP. Reaction R02018.
(8) dUDP <=> dUTP. ATP + dUDP <=> ADP + dUTP (R02331, EC 2.7.4.6). Catalysed by nucleoside-diphosphate kinase: ndk.

Reaction sequence 4 (genes listed for only part of it):
(1) UMP <=> UDP. ATP + UMP <=> ADP + UDP (R00158, EC 2.7.4.22). Catalysed by uridylate kinase: pyrH (P6M73_07500).
(2) UDP <=> UTP. ATP + UDP <=> ADP + UTP (R00156, EC 2.7.4.6). Catalysed by nucleoside-diphosphate kinase: ndk.
(3) UTP => CTP. Reaction R00571 or R00573.
(4) CTP <=> CDP. ATP + CDP <=> ADP + CTP (R00570, EC 2.7.4.6). Catalysed by nucleoside-diphosphate kinase: ndk.

Reaction sequence 5 (genes listed for only part of it):
(1) GMP => Guanosine. GMP + H2O <=> Guanosine + Orthophosphate (R01227, EC 3.1.3.5). Catalysed by 5'/3'-nucleotidase: surE (P6M73_06630).
(2) Guanosine <=> Guanine. Guanosine + Orthophosphate <=> Guanine + alpha-D-Ribose 1-phosphate (R02147, EC 2.4.2.1). Catalysed by purine-nucleoside phosphorylase: deoD (P6M73_09015).
(3) Guanine => Xanthine. Reaction R01676.
(4) Xanthine => Urate. Xanthine + NAD+ + H2O <=> Urate + NADH + H+ (R02103, EC 1.17.1.4). Catalysed by xanthine dehydrogenase molybdenum-binding subunit: xdhA (P6M73_16255).

Further reactions:
dTDP <=> dTTP. ATP + dTDP <=> ADP + dTTP (R02093, EC 2.7.4.6). Catalysed by nucleoside-diphosphate kinase: ndk.
IMP => Inosine. IMP + H2O <=> Inosine + Orthophosphate (R01126, EC 3.1.3.5). Catalysed by 5'/3'-nucleotidase: surE.
AMP => Adenosine. AMP + H2O <=> Adenosine + Orthophosphate (R00183, EC 3.1.3.5). Catalysed by 5'/3'-nucleotidase: surE.
Inosine <=> Hypoxanthine. Inosine + Orthophosphate <=> Hypoxanthine + alpha-D-Ribose 1-phosphate (R01863, EC 2.4.2.1). Catalysed by purine-nucleoside phosphorylase: deoD.
Hypoxanthine => Xanthine. Hypoxanthine + NAD+ + H2O <=> Xanthine + NADH + H+ (R01768, EC 1.17.1.4). Catalysed by xanthine dehydrogenase molybdenum-binding subunit: xdhA.
Adenine => Hypoxanthine. Adenine + H2O <=> Hypoxanthine + Ammonia (R01244, EC 3.5.4.2). Catalysed by adenine deaminase: ade (P6M73_16285).
Hypoxanthine => IMP. IMP + Diphosphate <=> Hypoxanthine + 5-Phospho-alpha-D-ribose 1-diphosphate (R01132, EC 2.4.2.8). Catalysed by hypoxanthine phosphoribosyltransferase: hpt (P6M73_06860), hpt (P6M73_14185).
dGMP => Deoxyguanosine. dGMP + H2O <=> Deoxyguanosine + Orthophosphate (R01968, EC 3.1.3.5). Catalysed by 5'/3'-nucleotidase: surE.
Deoxyguanosine <=> Guanine. Deoxyguanosine + Orthophosphate <=> Guanine + 2-Deoxy-D-ribose 1-phosphate (R01969, EC 2.4.2.1). Catalysed by purine-nucleoside phosphorylase: deoD.
Guanine => GMP. GMP + Diphosphate <=> Guanine + 5-Phospho-alpha-D-ribose 1-diphosphate (R01229, EC 2.4.2.8). Catalysed by hypoxanthine phosphoribosyltransferase: hpt.
Uracil => UMP. UMP + Diphosphate <=> Uracil + 5-Phospho-alpha-D-ribose 1-diphosphate (R00966, EC 2.4.2.9). Catalysed by uracil phosphoribosyltransferase: upp (P6M73_06400); pyrimidine operon attenuation protein / uracil phosphoribosyltransferase: pyrR (P6M73_07120).
UMP => Uridine. UMP + H2O <=> Uridine + Orthophosphate (R00963, EC 3.1.3.5). Catalysed by 5'/3'-nucleotidase: surE.
Uridine => UMP. ATP + Uridine <=> ADP + UMP (R00964, EC 2.7.1.48). Catalysed by uridine kinase: P6M73_05485.
Uridine => UMP. GTP + Uridine <=> GDP + UMP (R00968, EC 2.7.1.48). Catalysed by uridine kinase: P6M73_05485.
Uridine => Uracil. Uridine + H2O <=> Uracil + D-Ribose (R01080, EC 3.2.2.3, 3.2.2.8). Catalysed by pyrimidine-specific ribonucleoside hydrolase: P6M73_08385.
CMP => Cytidine. CMP + H2O <=> Cytidine + Orthophosphate (R00511, EC 3.1.3.5). Catalysed by 5'/3'-nucleotidase: surE.
Cytidine => CMP. ATP + Cytidine <=> ADP + CMP (R00513, EC 2.7.1.48). Catalysed by uridine kinase: P6M73_05485.
Cytidine => CMP. GTP + Cytidine <=> GDP + CMP (R00517, EC 2.7.1.48). Catalysed by uridine kinase: P6M73_05485.
Cytidine => Cytosine. Cytidine + H2O <=> Cytosine + D-Ribose (R02137, EC 3.2.2.8). Catalysed by pyrimidine-specific ribonucleoside hydrolase: P6M73_08385.
dUMP => Deoxyuridine. dUMP + H2O <=> Deoxyuridine + Orthophosphate (R02102, EC 3.1.3.5). Catalysed by 5'/3'-nucleotidase: surE.
dCMP => Deoxycytidine. dCMP + H2O <=> Deoxycytidine + Orthophosphate (R01664, EC 3.1.3.5). Catalysed by 5'/3'-nucleotidase: surE.
dTMP => Thymidine. dTMP + H2O <=> Thymidine + Orthophosphate (R01569, EC 3.1.3.5). Catalysed by 5'/3'-nucleotidase: surE.
Adenosine <=> Adenine. Adenosine + Orthophosphate <=> Adenine + alpha-D-Ribose 1-phosphate (R01561, EC 2.4.2.1). Catalysed by purine-nucleoside phosphorylase: deoD.
Xanthine => Xanthosine 5'-phosphate. Xanthosine 5'-phosphate + Diphosphate <=> Xanthine + 5-Phospho-alpha-D-ribose 1-diphosphate (R02142, EC 2.4.2.8). Catalysed by hypoxanthine phosphoribosyltransferase: hpt.
Xanthosine 5'-phosphate => Xanthosine. Xanthosine 5'-phosphate + H2O <=> Xanthosine + Orthophosphate (R02719, EC 3.1.3.5). Catalysed by 5'/3'-nucleotidase: surE.
Xanthosine <=> Xanthine. Xanthosine + Orthophosphate <=> Xanthine + alpha-D-Ribose 1-phosphate (R02297, EC 2.4.2.1). Catalysed by purine-nucleoside phosphorylase: deoD.
XTP => Xanthosine 5'-phosphate. XTP + H2O <=> Xanthosine 5'-phosphate + Diphosphate (R02720, EC 3.6.1.66). Catalysed by XTP/dITP diphosphohydrolase: rdgB (P6M73_12565).
dIDP <=> dITP. ATP + dIDP <=> ADP + dITP (R03530, EC 2.7.4.6). Catalysed by nucleoside-diphosphate kinase: ndk.
dITP => 2'-Deoxyinosine 5'-phosphate. dITP + H2O <=> 2'-Deoxyinosine 5'-phosphate + Diphosphate (R03531, EC 3.6.1.66). Catalysed by XTP/dITP diphosphohydrolase: rdgB.
2'-Deoxyinosine 5'-phosphate => Deoxyinosine. 2'-Deoxyinosine 5'-phosphate + H2O <=> Deoxyinosine + Orthophosphate (R12958, EC 3.1.3.5). Catalysed by 5'/3'-nucleotidase: surE.
Deoxyinosine <=> Hypoxanthine. Deoxyinosine + Orthophosphate <=> Hypoxanthine + 2-Deoxy-D-ribose 1-phosphate (R02748, EC 2.4.2.1). Catalysed by purine-nucleoside phosphorylase: deoD.
IDP <=> ITP. ATP + IDP <=> ADP + ITP (R00722, EC 2.7.4.6). Catalysed by nucleoside-diphosphate kinase: ndk.
dAMP => Deoxyadenosine. dAMP + H2O <=> Deoxyadenosine + Orthophosphate (R02088, EC 3.1.3.5). Catalysed by 5'/3'-nucleotidase: surE.
Deoxyadenosine <=> Adenine. Deoxyadenosine + Orthophosphate <=> Adenine + 2-Deoxy-D-ribose 1-phosphate (R02557, EC 2.4.2.1). Catalysed by purine-nucleoside phosphorylase: deoD.

Name of this pathway: Nucleotide metabolism - Proteiniclasticum sp. QWL-01
KEGG pathway proq01232
Class: Pathway map

Modules complete in this genome:
Adenine ribonucleotide biosynthesis, IMP => ADP,ATP (M00049)
